Path2Models BMID000000141093: Tropane, piperidine and pyridine alkaloid biosynthesis
Organism: Amycolatopsis mediterranei (strain U-32)
4 reactions and 8 genes.
The model assigns no subsystems; reactions are grouped by the KEGG pathway of their KEGG reaction, so a group may be only a fragment of its pathway. Arrows are two-way because the pipeline did not curate directions.

1. L-Phenylalanine:2-oxoglutarate aminotransferase (MNXR32168_i), EC 2.6.1.1, 2.6.1.24, 2.6.1.42, 2.6.1.5, 2.6.1.57, 2.6.1.58, 2.6.1.60, 2.6.1.7, 2.6.1.9
   2-oxoglutarate + L-phenylalanine <-> keto-phenylpyruvate + L-glutamate  (intracellular)
   Genes: AMED_0272 or AMED_2252 or AMED_7051 or MetaCyc_GCZN_9005_MONOMER
   KEGG R00694

2. L-phenylalanine:pyruvate aminotransferase (MNXR8072_i), EC 2.6.1.58
   pyruvate + L-phenylalanine <-> keto-phenylpyruvate + L-alanine zwitterion  (intracellular)
   Genes: AMED_0272 or AMED_2252 or AMED_7051
   KEGG R00692

3. L-lysine carboxy-lyase (cadaverine-forming) (MNXR3346_i), EC 4.1.1.18
   H(+) + L-lysinium(1+) <-> CO(2) + cadaverine  (intracellular)
   Genes: MetaCyc_GCZN_1048_MONOMER or MetaCyc_GCZN_1049_MONOMER or MetaCyc_GCZN_4279_MONOMER or MetaCyc_GCZN_7389_MONOMER
   KEGG R00462

4. (S)-2-Amino-6-oxohexanoate hydro-lyase (spontaneous) (MNXR317_i), EC 1.4.1.18
   H(+) + H2O + L-1-piperideine-6-carboxylate <-> allysine zwitterion  (intracellular)
   KEGG R02317

Genes: AMED_0272, AMED_2252, AMED_7051, MetaCyc_GCZN_9005_MONOMER, MetaCyc_GCZN_1048_MONOMER, MetaCyc_GCZN_1049_MONOMER, MetaCyc_GCZN_4279_MONOMER, MetaCyc_GCZN_7389_MONOMER